Pentose and glucuronate interconversions in an organism or community that the file does not name
Subsystem of P. dorei H1 (complicatedZ/CGP), a genome-scale metabolic model of an organism or community that the file does not name. It holds 17 reactions and 17 genes.
The model file names no subsystems; reactions are grouped by the subsystem or pathway that their identifiers have in BiGG, VMH, KEGG or MetaCyc, so a group may be only a fragment of its pathway.

1. UDP-glucose:NAD+ 6-oxidoreductase (rxn00211_c0), EC 1.1.1.22
   H2O + 2 NAD + UDP-glucose ⇌ 2 NADH + 3 H+ + UDPglucuronate  (cytosol)
   Genes: DHBNJBAL_01777 or DHBNJBAL_01582

2. ATP:D-ribulose 5-phosphotransferase (rxn01114_c0), EC 2.7.1.16, 2.7.1.47
   ATP + D-Ribulose → ADP + H+ + D-Ribulose5-phosphate  (cytosol)
   Genes: DHBNJBAL_00689

3. 5-Dehydro-4-deoxy-D-glucuronate ketol-isomerase (rxn03043_c0), EC 5.3.1.17
   5-Dehydro-4-deoxy-D-glucuronate ⇌ 2,5-Diketo-3-deoxy-D-gluconate  (cytosol)
   Genes: DHBNJBAL_04074 or DHBNJBAL_04763

4. 2-Dehydro-3-deoxy-D-gluconate:NAD+ 5-oxidoreductase (rxn01124_c0), EC 1.1.1.125, 1.1.1.127
   NAD + 2-keto-3-deoxygluconate ⇌ NADH + H+ + 2,5-Diketo-3-deoxy-D-gluconate  (cytosol)
   Genes: DHBNJBAL_04073

5. L-Arabinose aldose-ketose-isomerase (rxn01292_c0), EC 5.3.1.4
   L-Arabinose ⇌ L-Ribulose  (cytosol)
   Genes: DHBNJBAL_00690

6. ATP:L-ribulose 5-phosphotransferase (rxn01763_c0), EC 2.7.1.16
   ATP + L-Ribulose → ADP + H+ + L-ribulose-5-phosphate  (cytosol)
   Genes: DHBNJBAL_00689

7. L-ribulose-5-phosphate 4-epimerase (rxn04082_c0), EC 5.1.3.4
   L-ribulose-5-phosphate ⇌ D-Xylulose5-phosphate  (cytosol)
   Genes: DHBNJBAL_00691

8. D-xylose aldose-ketose-isomerase (rxn01044_c0), EC 5.3.1.5
   Xylose ⇌ D-Lyxulose  (cytosol)
   Genes: DHBNJBAL_02559

9. ATP:D-xylulose 5-phosphotransferase (rxn01199_c0), EC 2.7.1.17
   ATP + D-Lyxulose → ADP + H+ + D-Xylulose5-phosphate  (cytosol)
   Genes: DHBNJBAL_02560

10. D-Galacturonate aldose-ketose-isomerase (rxn01457_c0), EC 5.3.1.12
   D-Galacturonate ⇌ D-Tagaturonate  (cytosol)
   Genes: DHBNJBAL_01722

11. D-Altronate:NAD+ 3-oxidoreductase (rxn01857_c0), EC 1.1.1.58
   NAD + D-Altronate ⇌ NADH + H+ + D-Tagaturonate  (cytosol)
   Genes: DHBNJBAL_01723

12. D-Galacturonate aldose-ketose-isomerase (rxn15293_c0), EC 5.3.1.12
   galacturonate ⇌ D-Tagaturonate  (cytosol)
   Genes: DHBNJBAL_01722

13. ATP:L-xylulose 1-phosphotransferase (rxn01390_c0), EC 2.7.1.5
   ATP + L-Lyxulose → ADP + H+ + L-Xylulose 1-phosphate  (cytosol)
   Genes: DHBNJBAL_03615

14. D-altronate hydro-lyase (2-dehydro-3-deoxy-D-gluconate-forming) (rxn01122_c0), EC 4.2.1.7
   D-Altronate → H2O + 2-keto-3-deoxygluconate  (cytosol)
   Genes: DHBNJBAL_01699

15. D-mannonate hydro-lyase (rxn03885_c0), EC 4.2.1.8
   D-Mannonate → H2O + 2-keto-3-deoxygluconate  (cytosol)
   Genes: DHBNJBAL_01681 or DHBNJBAL_04268

16. L-lyxose aldose-ketose-isomerase (rxn01394_c0), EC 5.3.1.-
   L-Lyxulose ⇌ L-Lyxose  (cytosol)
   Genes: DHBNJBAL_03616

17. D-glucuronate aldose-ketose-isomerase (rxn01080_c0), EC 5.3.1.12
   Glucuronate ⇌ D-Fructuronate  (cytosol)
   Genes: DHBNJBAL_01722

Genes: DHBNJBAL_01777, DHBNJBAL_01582, DHBNJBAL_02560, DHBNJBAL_00691, DHBNJBAL_00689, DHBNJBAL_04074, DHBNJBAL_04763, DHBNJBAL_00690, DHBNJBAL_02559, DHBNJBAL_04073, DHBNJBAL_01722, DHBNJBAL_01723, DHBNJBAL_03615, DHBNJBAL_01699, DHBNJBAL_01681, DHBNJBAL_04268, DHBNJBAL_03616